Pathway: Glycerolipid metabolism - Cupriavidus necator NH9
KEGG pathway cuh00561
Organism: Cupriavidus necator NH9 (Prokaryotes > Bacteria > Betaproteobacteria > Cupriavidus)
Derived from the reference map by orthology, which does not show that the pathway is active here.
Class: Metabolism > Lipid metabolism

[Reactions]
1-Acyl-sn-glycerol 3-phosphate => Phosphatidate. Phosphatidate + CoA <=> 1-Acyl-sn-glycerol 3-phosphate + Acyl-CoA (R02241, EC 2.3.1.51). Catalysed by 1-acyl-sn-glycerol-3-phosphate acyltransferase: BJN34_03175, BJN34_15580.
Glycerol => sn-Glycerol 3-phosphate. ATP + Glycerol <=> ADP + sn-Glycerol 3-phosphate (R00847, EC 2.7.1.30). Catalysed by glycerol kinase: BJN34_13445.
Acyl phosphate + sn-Glycerol 3-phosphate => 1-Acyl-sn-glycerol 3-phosphate. Acyl phosphate + sn-Glycerol 3-phosphate <=> 1-Acyl-sn-glycerol 3-phosphate + Orthophosphate (R12241, EC 2.3.1.275). Catalysed by acyl phosphate:glycerol-3-phosphate acyltransferase: BJN34_03525.
1,2-Diacyl-sn-glycerol => Phosphatidate. ATP + 1,2-Diacyl-sn-glycerol <=> ADP + Phosphatidate (R02240, EC 2.7.1.107). Catalysed by diacylglycerol kinase (ATP): BJN34_05460.
1,2-Diacyl-sn-glycerol => 1,2-Diacyl-3-alpha-D-glucosyl-sn-glycerol. UDP-glucose + 1,2-Diacyl-sn-glycerol <=> UDP + 1,2-Diacyl-3-alpha-D-glucosyl-sn-glycerol (R10850, EC 2.4.1.337). Catalysed by 1,2-diacylglycerol 3-alpha-glucosyltransferase/glucuronosyltransferase: BJN34_05465.
D-Glyceraldehyde <=> D-Glycerate. D-Glyceraldehyde + NAD+ + H2O <=> D-Glycerate + NADH + H+ (R01752, EC 1.2.1.3). Catalysed by aldehyde dehydrogenase (NAD+): BJN34_04215, BJN34_10135, BJN34_16080, BJN34_20190, BJN34_29530, BJN34_31670, BJN34_32995, BJN34_35430, BJN34_35700, BJN34_35750, BJN34_35755, BJN34_36030.
D-Glycerate => 2-Phospho-D-glycerate. D-Glycerate + ATP <=> 2-Phospho-D-glycerate + ADP (R08572, EC 2.7.1.165). Catalysed by glycerate 2-kinase: BJN34_26855, BJN34_37180; glycerate 2-kinase: BJN34_10915, BJN34_19240, BJN34_30745.
Glycerol <=> D-Glyceraldehyde. Glycerol + NADP+ <=> D-Glyceraldehyde + NADPH + H+ (R01041, EC 1.1.1.2). Catalysed by alcohol dehydrogenase (NADP+): BJN34_23890.
Acyl-[acyl-carrier protein] => Acyl phosphate. Acyl-[acyl-carrier protein] + Orthophosphate <=> Acyl phosphate + Acyl-carrier protein (R12240, EC 2.3.1.274). Catalysed by phosphate acyltransferase: BJN34_13780.
